# Cardiolipin Biosynthesis CL(20:4(5Z,8Z,11Z,14Z)/18:1(9Z)/16:1(9Z)/16:1(9Z)) (SMP0321259)

Organism: Mus musculus
Category: Metabolite Pathway / Metabolic

## Summary
Cardiolipin (CL) is an important component of the inner mitochondrial membrane where it constitutes about 20% of the total lipid composition. It is essential for the optimal function of numerous enzymes that are involved in mitochondrial energy metabolism (Wikipedia). Cardiolipin biosynthesis occurs mainly in the mitochondria, but there also exists an alternative synthesis route for CDP-diacylglycerol that takes place in the endoplasmic reticulum. This second route may supplement this pathway. All membrane-localized enzymes are coloured dark green in the image. First, dihydroxyacetone phosphate (or glycerone phosphate) from glycolysis is used by the cytosolic enzyme glycerol-3-phosphate dehydrogenase [NAD(+)] to synthesize sn-glycerol 3-phosphate. Second, the mitochondrial outer membrane enzyme glycerol-3-phosphate acyltransferase esterifies an acyl-group to the sn-1 position of sn-glycerol 3-phosphate to form 1-acyl-sn-glycerol 3-phosphate (lysophosphatidic acid or LPA). Third, the enzyme 1-acyl-sn-glycerol-3-phosphate acyltransferase converts LPA into phosphatidic acid (PA or 1,2-diacyl-sn-glycerol 3-phosphate) by esterifying an acyl-group to the sn-2 position of the glycerol backbone. PA is then transferred to the inner mitochondrial membrane to continue cardiolipin synthesis. Fourth, magnesium-dependent phosphatidate cytidylyltransferase catalyzes the conversion of PA into CDP-diacylglycerol. Fifth, CDP-diacylglycerol--glycerol-3-phosphate 3-phosphatidyltransferase synthesizes phosphatidylglycerophosphate (PGP). Sixth, phosphatidylglycerophosphatase and protein-tyrosine phosphatase dephosphorylates PGP to form phosphatidylglycerol (PG). Last, cardiolipin synthase catalyzes the synthesis of cardiolipin by transferring a phosphatidyl group from a second CDP-diacylglycerol to PG. It requires a divalent metal cation cofactor.

## Reactions among these elements
1. Dihydroxyacetone phosphate + NADH => Glycerol 3-phosphate + NAD; enzyme: Glycerol-3-phosphate dehydrogenase [NAD(+)], cytoplasmic (Gpd1)
2. Arachidonyl-CoA + Glycerol 3-phosphate => Coenzyme A + LysoPA(20:4(5Z,8Z,11Z,14Z)/0:0); enzyme: Glycerol-3-phosphate acyltransferase (Gpam)
3. LysoPA(20:4(5Z,8Z,11Z,14Z)/0:0) + Oleoyl-CoA => PA(20:4(5Z,8Z,11Z,14Z)/18:1(9Z)) + Coenzyme A; enzyme: 1-Acyl-sn-glycerol-3-phosphate acyltransferase epsilon (Agpat5)
4. Cytidine triphosphate + PA(20:4(5Z,8Z,11Z,14Z)/18:1(9Z)) => Pyrophosphate + CDP-DG(20:4(5Z,8Z,11Z,14Z)/18:1(9Z)); enzyme: Phosphatidate cytidylyltransferase 2 (Cds2)
5. CDP-DG(20:4(5Z,8Z,11Z,14Z)/18:1(9Z)) + Glycerol 3-phosphate => PGP(20:4(5Z,8Z,11Z,14Z)/18:1(9Z)) + Cytidine monophosphate; enzyme: CDP-diacylglycerol--glycerol-3-phosphate 3-phosphatidyltransferase, mitochondrial (Pgs1)

## Proteins
Glycerol-3-phosphate dehydrogenase [NAD(+)], cytoplasmic (Gpd1, P13707); Glycerol-3-phosphate dehydrogenase [NAD(+)], cytoplasmic (Gpd1, Q5DTS5); 1-Acyl-sn-glycerol-3-phosphate acyltransferase epsilon (Agpat5, Q9D1E8); 1-acyl-sn-glycerol-3-phosphate acyltransferase epsilon (Agpat5, Q8CGN6); Phosphatidate cytidylyltransferase 2 (Cds2, Q99L43); Phosphatidate cytidylyltransferase 2 (Cds2, Q6NSU1); CDP-diacylglycerol--glycerol-3-phosphate 3-phosphatidyltransferase, mitochondrial (Pgs1, Q8BHF7); CDP-diacylglycerol--glycerol-3-phosphate 3-phosphatidyltransferase, mitochondrial (Pgs1, Q8R4R7); Phosphatidylglycerophosphatase and protein-tyrosine phosphatase 1 (Ptpmt1, Q66GT5); Phosphatidylglycerophosphatase and protein-tyrosine phosphatase 1 (Ptpmt1, Q9D622); Glycerol-3-phosphate acyltransferase; Cardiolipin synthase

## Genes in the diagram
Gpam, Crls1

## Metabolites
Arachidonyl-CoA; CDP-DG(16:1(9Z)/16:1(9Z)); CDP-DG(20:4(5Z,8Z,11Z,14Z)/18:1(9Z)); Coenzyme A; Cytidine monophosphate; Cytidine triphosphate; Dihydroxyacetone phosphate; Glycerol 3-phosphate; Hydrogen Ion; LysoPA(20:4(5Z,8Z,11Z,14Z)/0:0); NAD; NADH; Oleoyl-CoA; PA(20:4(5Z,8Z,11Z,14Z)/18:1(9Z)); PG(16:0/16:0); PGP(20:4(5Z,8Z,11Z,14Z)/18:1(9Z)); Phosphate; Pyrophosphate; Water

## References
PMID 3027100, PMID 3755721, PMID 3015943, PMID 1721057, PMID 16682971, PMID 16141072